Organism: Mus musculus
Category: Metabolite Pathway / Metabolic

## Summary
A triglyceride (TG, triacylglycerol, TAG, or triacylglyceride) is an ester derived from glycerol and three fatty acids. Triglycerides are the main constituents of body fat in humans and other animals, as well as vegetable fat. They are also present in the blood to enable the bidirectional transference of adipose fat and blood glucose from the liver, and are a major component of human skin oils. (Wikipedia) De novo biosynthesis of triglycerides is also known as the phosphatidic acid pathway, and it is mainly associated with the liver and adipose tissue. All membrane-localized enzymes are coloured dark green in the image. First, dihydroxyacetone phosphate (or glycerone phosphate) from glycolysis is used by the cytosolic enzyme glycerol-3-phosphate dehydrogenase [NAD(+)] to synthesize sn-glycerol 3-phosphate. Second, the mitochondrial outer membrane enzyme glycerol-3-phosphate acyltransferase esterifies an acyl-group to the sn-1 position of sn-glycerol 3-phosphate to form 1-acyl-sn-glycerol 3-phosphate (lysophosphatidic acid or LPA). The next three steps are localized to the endoplasmic reticulum membrane. The enzyme 1-acyl-sn-glycerol-3-phosphate acyltransferase converts LPA into phosphatidic acid (1,2-diacyl-sn-glycerol 3-phosphate) by esterifying an acyl-group to the sn-2 position of the glycerol backbone. Next, magnesium-dependent phosphatidate phosphatase catalyzes the conversion of phosphatidic acid into diacylglycerol. Last, the enzyme diacylglycerol O-acyltransferase synthesizes triacylglycerol from diacylglycerol and a fatty acyl-CoA.

## Proteins
Glycerol-3-phosphate dehydrogenase [NAD(+)], cytoplasmic (Gpd1, P13707)

## Metabolites
Coenzyme A; Decanoyl-CoA; DG(i-21:0/i-17:0/0:0); Dihydroxyacetone phosphate; Glycerol 3-phosphate; Hydrogen Ion; Isoheneicosanoyl-CoA; Isoheptadecanoyl-CoA; LysoPA(i-21:0/0:0); NAD; NADH; PA(i-21:0/i-17:0); Phosphate; TG(i-21:0/i-17:0/10:0); Water

## Reactions among these elements
1. Dihydroxyacetone phosphate + NADH => Glycerol 3-phosphate + NAD; catalysed by Glycerol-3-phosphate dehydrogenase [NAD(+)], cytoplasmic (Gpd1)
2. Isoheneicosanoyl-CoA + Glycerol 3-phosphate => Coenzyme A + LysoPA(i-21:0/0:0); catalysed by Glycerol-3-phosphate acyltransferase (Gpam)
3. LysoPA(i-21:0/0:0) + Isoheptadecanoyl-CoA => Coenzyme A + PA(i-21:0/i-17:0); catalysed by 1-Acyl-sn-glycerol-3-phosphate acyltransferase (Agpat2)
4. PA(i-21:0/i-17:0) + Water => DG(i-21:0/i-17:0/0:0) + Phosphate; catalysed by Phosphatidate phosphatase (Lpin1)
5. DG(i-21:0/i-17:0/0:0) + Decanoyl-CoA => TG(i-21:0/i-17:0/10:0) + Coenzyme A; catalysed by Diacylglycerol O-acyltransferase

## References
PMID 3027100, PMID 3755721, PMID 3015943, PMID 1721057, PMID 16682971, PMID 16141072, PMID 9299423, PMID 14656967, PMID 15367102, PMID 11792863, PMID 11138012, PMID 9789033

Pathway: De Novo Triacylglycerol Biosynthesis TG(i-21:0/i-17:0/10:0) (SMP0148573)